AGORA2 Leptotrichia wadei DSM 19758: Respiration
Organism: Leptotrichia wadei DSM 19758
4 reactions and 2 genes.
Reactions are grouped by the subsystem they have in other AGORA2 strains.

1. ATP synthase (four protons for one ATP), periplasmatic
   ADP [cytoplasm] + 4 H+ [periplasm] + phosphate [cytoplasm] => ATP [cytoplasm] + H2O [cytoplasm] + 3 H+ [cytoplasm]

2. NADH dehydrogenase (menaquinone-8 & 0 protons), EC 1.6.5.3
   H+ + Menaquinone 8 + NADH => Menaquinol 8 + NAD+  (cytoplasm)
   Genes: B055_RS0100300 or B055_RS0101305

3. NADH dehydrogenase (ubiquinone-8 ), EC 1.6.5.3
   H+ + NADH + Ubiquinone-8 => NAD+ + Ubiquinol-8  (cytoplasm)
   Genes: B055_RS0100300 or B055_RS0101305

4. NADH dehydrogenase (demethylmenaquinone-8 & 0 protons), EC 1.6.5.3
   2-Demethylmenaquinone 8 + H+ + NADH => 2-Demethylmenaquinol 8 + NAD+  (cytoplasm)
   Genes: B055_RS0100300 or B055_RS0101305